One subsystem of 1316412.3 (emmamglass/PATHGENN), a genome-scale metabolic model of Streptococcus sp. HSISS3: 8 reactions and 7 genes.
The model file names no subsystems; reactions are grouped by the subsystem or pathway that their identifiers have in BiGG, VMH, KEGG or MetaCyc, so a group may be only a fragment of its pathway.
Gene identifiers with a prefix, such as ssr:SALIVB_0216, appear to be sequence matches in KEGG and can belong to other species.

1. CTP:phosphatidate cytidyltransferase, EC 2.7.7.41
   CTP + 1,2-diacyl-sn-glycerol 3-phosphate <=> CDP-diacylglycerol + PPi  (cytosol)
   Genes: ssr:SALIVB_0216

2. CDPdiacylglycerol:sn-glycerol-3-phosphate 3-phosphatidyltransferase, EC 2.7.8.5
   Glycerol-3-phosphate + CDP-diacylglycerol <=> CMP + H+ + Phosphatidylglycerophosphate  (cytosol)
   Genes: stl:stu2010

3. Phosphatidylglycerophosphate phosphohydrolase, EC 3.1.3.27
   Phosphatidylglycerophosphate + H2O <=> Phosphate + Phosphatidylglycerol  (cytosol)
   Genes: stg:MGAS15252_1403

4. cardiolipin synthase, EC 2.7.8.-
   2 Phosphatidylglycerol <=> Glycerol + Cardiolipin  (cytosol)
   Genes: seqi:A6J79_09205 or seqi:A6J79_09195

5. Phsophatidyl-L-serine carboxy-lyase, EC 4.1.1.65
   ps_BS + H+ <=> Phosphatidylethanolamine + CO2  (cytosol)
   Genes: lbj:LBJ_1632

6. 1.1.1.8-RXN, EC 1.1.1.94
   NAD + Glycerol-3-phosphate <=> NADH + H+ + Glycerone-phosphate  (cytosol)
   Genes: sths:AVT04_05915

7. Glycerol-3-Phosphate Dehydrogenase (Nad(P)+)-(Nadp), EC 1.1.1.94
   NADP + Glycerol-3-phosphate <=> NADPH + H+ + Glycerone-phosphate  (cytosol)
   Genes: sths:AVT04_05915

8. CTP:sn-glycerol-3-phosphate cytidylyltransferase, EC 2.7.7.39
   CTP + Glycerol-3-phosphate => CDPglycerol + PPi  (cytosol)

Subsystem: Glycerophospholipid metabolism